Fructose and mannose metabolism in Mycoplasma hominis (strain ATCC 23114 / NBRC 14850 / NCTC 10111 / PG21)
Subsystem of Path2Models BMID000000141306, a genome-scale metabolic model of Mycoplasma hominis (strain ATCC 23114 / NBRC 14850 / NCTC 10111 / PG21). It holds 4 reactions and 5 genes.
The model assigns no subsystems; reactions are grouped by the KEGG pathway of their KEGG reaction, so a group may be only a fragment of its pathway. Arrows are two-way because the pipeline did not curate directions.

- D-fructofuranose 1,6-bisphosphate(4-) ⇌ D-glyceraldehyde 3-phosphate + glycerone phosphate in the intracellular. D-fructose-1,6-bisphosphate D-glyceraldehyde-3-phosphate-lyase (glycerone-phosphate-forming) (EC 4.1.2.13), encoded by MHO_0670 or MetaCyc_GBZD_70_MONOMER.
- glycerone phosphate ⇌ D-glyceraldehyde 3-phosphate in the intracellular. D-glyceraldehyde-3-phosphate aldose-ketose-isomerase (EC 5.3.1.1), encoded by MHO_2400 or MetaCyc_GBZD_265_MONOMER.
- D-glyceraldehyde + glycerone phosphate ⇌ D-fructofuranose 1-phosphate(2-) in the intracellular. D-Fructose 1-phosphate D-glyceraldehyde-3-phosphate-lyase (EC 4.1.2.13), encoded by MHO_0670 or MetaCyc_GBZD_70_MONOMER.
- H(+) + NADPH + L-sorbose 1-phosphate ⇌ D-glucitol 6-phosphate + NADP(+) in the intracellular. R03234 (EC 1.1.1.-), encoded by MHO_1760.